Lactobacillus gasseri SV-16A-US (Tjmoutinho/Lactobacillus): Porphyrin and chlorophyll metabolism
Organism: Lactobacillus gasseri
15 reactions and 1 gene.
The model file names no subsystems; reactions are grouped by the subsystem or pathway that their identifiers have in BiGG, VMH, KEGG or MetaCyc, so a group may be only a fragment of its pathway.

1. L-Glutamate:tRNA(Glu) ligase (AMP-forming), EC 6.1.1.17, 6.1.1.24
   ATP + L-Glutamate + tRNA-Glu → PPi + AMP + H+ + L-Glutamyl-tRNA-Glu  (cytosol)
   Genes: 575604_._3_._peg_._1208

2. Fe(II):oxygen oxidoreductase, EC 1.16.3.1
   2 H2O + 4 fe3 → O2 + 4 H+ + 4 Fe2+  (cytosol)

3. S-Adenosyl-L-methionine:uroporphyrin-III C-methyltransferase, EC 4.99.1.4
   Sirohydrochlorin + Fe2+ → 2 H+ + Siroheme  (cytosol)

4. Nicotinate-nucleotide:dimethylbenzimidazole phospho-D-ribosyltransferase, EC 2.4.2.21
   Nicotinate ribonucleotide + Dimethylbenzimidazole → H+ + Niacin + alpha-Ribazole 5'-phosphate  (cytosol)

5. alpha-ribazole 5-phosphate phosphatase, EC 3.1.3.73
   H2O + alpha-Ribazole 5'-phosphate → Phosphate + alpha-Ribazole  (cytosol)

6. Adenosylcobalamin 5'-phosphate synthase, EC 2.7.8.26
   alpha-Ribazole + Adenosylcobinamide-GDP → H+ + GMP + Calomide  (cytosol)

7. ATP:cobinamide Cobeta-adenosyltransferase, EC 2.5.1.17
   ATP + H+ + Cobinamide → Triphosphate + Adenosyl cobinamide  (cytosol)

8. Adenosyl cobinamide kinase, EC 2.7.1.156
   ATP + Adenosyl cobinamide → ADP + H+ + Adenosyl cobinamide phosphate  (cytosol)

9. Adenosyl cobinamide phosphate guanyltransferase, EC 2.7.7.62
   GTP + Adenosyl cobinamide phosphate → PPi + H+ + Adenosylcobinamide-GDP  (cytosol)

10. protoheme ferro-lyase (protoporphyrin-forming), EC 4.99.1.1
   Heme + 2 H+ → Protoporphyrin + Fe2+  (cytosol)

11. Protoporphyrinogen-IX:oxygen oxidoreductase, EC 1.3.3.4
   6 H2O + 2 Protoporphyrin → 3 O2 + 2 ProtoporphyrinogenIX  (cytosol)

12. Coproporphyrinogen:oxygen oxidoreductase(decarboxylating), EC 1.3.3.3
   2 H2O + 2 CO2 + ProtoporphyrinogenIX → O2 + 2 H+ + CoproporphyrinogenIII  (cytosol)

13. Uroporphyrinogen-III carboxy-lyase, EC 4.1.1.37
   4 CO2 + CoproporphyrinogenIII → 4 H+ + UroporphyrinogenIII  (cytosol)

14. S-Adenosyl-L-methionine:uroporphyrin-III C-methyltransferase, EC 2.1.1.107
   2 S-Adenosyl-L-methionine + UroporphyrinogenIII → 2 S-Adenosyl-homocysteine + H+ + Precorrin 2  (cytosol)

15. S-Adenosyl-L-methionine:uroporphyrin-III C-methyltransferase, EC 1.3.1.76
   NAD + Precorrin 2 → NADH + 2 H+ + Sirohydrochlorin  (cytosol)